One subsystem of AGORA2 Cutibacterium acnes PRP 38, a genome-scale metabolic model of Cutibacterium acnes PRP 38, version 2.01: 51 reactions and 26 genes.

- dTDP-4-amino-4,6-dideoxy-D-galactose <=> dTDP-3-oxo-4,6-dideoxy-D-glucose + Ammonium in the cytosol. dTDP-4-amino-4,6-dideoxy-D-glucose ammonia-lyase(dTDP-3-oxo-4,6-dideoxy-D-glucose-forming), encoded by TICEST70_RS07790.
- CMP + 2 H+ + Plasmenylethanolamine <=> 1-Alkenyl-2-acylglycerol + CDP-ethanolamine(1-) in the cytosol. R07384, encoded by TICEST70_RS04075 or WP_002513927.1.
- N-Acetyl-beta-D-mannosaminyl-1,4-N-acetyl-D- glucosaminyldiphosphoundecaprenol + 45 CDPglycerol <=> 45 CMP + 45 H+ + Prenol-45n teichoic acid in the cytosol. CDP-glycerol polyglycerophosphate glycerophosphotransferase, no gene assigned.
- 45 D-alanine + 45 ATP + Prenol-45n teichoic acid => 45 AMP + 45 H2O + 45 Diphosphate + Prenol-45n teichoic acid-alanine substituted in the cytosol. D-alanine-polyphosphoribitol ligase, no gene assigned.
- Peptidoglycan polymer (n-1 subunits) + Prenol-45n teichoic acid-alanine substituted <=> glycerol teichoic acid (n=45), linked, D-ala substituted + Undecaprenyl phosphate in the cytosol. Teichoic acid D-alanine substituted export, no gene assigned.
- UDP-N-acetyl-alpha-D-glucosamine(2-) + Undecaprenyl phosphate => UMP + Undecaprenyl diphospho N-acetyl-glucosamine in the cytosol. UDP-N-acetylglucosamine:undecaprenylphosphate N-acetylglucosamine -1-phosphate transferase (EC 2.7.8.33), encoded by TICEST70_RS01860.
- H2O + 30 UDP-N-acetyl-D-galactosamine(2-) + 30 UDPglucose <=> minor teichoic acid (acetylgalactosamine glucose phosphate, n=30) + 30 UDP + 30 UMP in the cytosol. Minor teichoic acid synthesis (n=30), no gene assigned.
- UDP-N-acetylmuramoyl-L-alanyl-gamma-D-glutamyl-L-lysyl-D-alanyl-D-alanine + Undecaprenyl phosphate => Undecaprenyl-diphospho-N-acetylmuramoyl-L-alanyl-gamma-D-glutamyl-L-lysyl-D-alanyl-D-alanine + UMP in the cytosol. phospho-N-acetylmuramoyl-pentapeptide-transferase (gamma-glutamate) (EC 2.7.8.13), encoded by WP_002513927.1 or TICEST70_RS04075.
- Undecaprenyl-diphospho-N-acetylmuramoyl-L-alanyl-gamma-D-glutamyl-L-lysyl-D-alanyl-D-alanine + UDP-N-acetyl-alpha-D-glucosamine(2-) => H+ + Undecaprenyl-diphospho-N-acetylmuramoyl-(N-acetylglucosamine)-L-alanyl-gamma-D-glutamyl-L-lysyl-D-alanyl-D-alanine + UDP in the cytosol. UDP-N-acetylglucosamine-N-acetylmuramyl-(pentapeptide)pyrophosphoryl-undecaprenol N-acetylglucosamine transferase (EC 2.4.1.227), encoded by (TICEST70_RS04060 or WP_002523746.1) or WP_002523985.1.
- ATP + Ammonium + Undecaprenyl-diphospho-N-acetylmuramoyl-(N-acetylglucosamine)-L-alanyl-gamma-D-glutamyl-L-lysyl-D-alanyl-D-alanine => ADP + H+ + phosphate + Undecaprenyl-diphospho-N-acetylmuramoyl-(N-acetylglucosamine)-L-alanyl-D-isoglutaminyl-L-lysyl-D-alanyl-D-alanine in the cytosol. glutamine synthetase (uaaGgla) (EC 6.3.1.2), encoded by TICEST70_RS04510 or TICEST70_RS04475.
- Undecaprenyl phosphate + UDP-N-acetylmuramoyl-L-alanyl-D-glutamyl-meso-2,6-diaminopimeloyl-D-alanyl-D-alanine => Undecaprenyl-diphospho-N-acetylmuramoyl-L-alanyl-D-glutamyl-meso-2,6-diaminopimeloyl-D-alanyl-D-alanine + UMP in the cytosol. phospho-N-acetylmuramoyl-pentapeptide-transferase (meso-2,6-diaminopimelate) (EC 2.7.8.13), encoded by WP_002513927.1 or TICEST70_RS04075.
- UDP-N-acetyl-alpha-D-glucosamine(2-) + Undecaprenyl-diphospho-N-acetylmuramoyl-L-alanyl-D-glutamyl-meso-2,6-diaminopimeloyl-D-alanyl-D-alanine => H+ + Undecaprenyl-diphospho-N-acetylmuramoyl-(N-acetylglucosamine)-L-ala-D-glu-meso-2,6-diaminopimeloyl-D-ala-D-ala + UDP in the cytosol. UDP-N-acetylglucosamine-N-acetylmuramyl-(pentapeptide)pyrophosphoryl-undecaprenol N-acetylglucosamine transferase (EC 2.4.1.227), encoded by (WP_002523746.1 or TICEST70_RS04060) or WP_002523985.1.
- ATP + Ammonium + Undecaprenyl-diphospho-N-acetylmuramoyl-(N-acetylglucosamine)-L-ala-D-glu-meso-2,6-diaminopimeloyl-D-ala-D-ala => ADP + H+ + phosphate + Undecaprenyl-diphospho-N-acetylmuramoyl-(N-acetylglucosamine)-L-alanyl-D-glutaminyl-meso-2,6-diaminopimeloyl-D-alanyl-D-alanine in the cytosol. glutamine synthetase (uaagmda) (EC 6.3.1.2), encoded by TICEST70_RS04510 or TICEST70_RS04475.
- Peptidoglycan polymer (n-1 subunits) + H+ + Undecaprenyl-diphospho-N-acetylmuramoyl-(N-acetylglucosamine)-L-ala-D-glu-meso-2,6-diaminopimeloyl-D-ala-D-ala => Peptidoglycan polymer (n subunits) + CO2 + Undecaprenyl diphosphate in the cytosol. Peptidoglycan subunit synthesis, encoded by TICEST70_RS08515 or TICEST70_RS06935 or TICEST70_RS06930.
- H2O + Undecaprenyl diphosphate => H+ + phosphate + Undecaprenyl phosphate in the cytosol. undecaprenyl-diphosphatase (EC 3.6.1.27), encoded by TICEST70_RS08135 or WP_002516473.1.
- Peptidoglycan polymer (n-1 subunits) + Prenol-45n teichoic acid-glucose substituted <=> glycerol teichoic acid (n=45), linked, glucose substituted + Undecaprenyl phosphate in the cytosol. Teichoic acid glucose substituted export, no gene assigned.
- Peptidoglycan polymer (n-1 subunits) + Prenol-45n teichoic acid <=> glycerol teichoic acid (n=45), linked, unsubstituted + Undecaprenyl phosphate in the cytosol. Teichoic acid unsubstituted export, no gene assigned.
- Prenol-45n teichoic acid + 45 UDPglucose <=> 45 H+ + Prenol-45n teichoic acid-glucose substituted + 45 UDP in the cytosol. Polyglycerol-phosphate alpha-glucosyltransferase, no gene assigned.
- Acetyl-CoA + D-Glucosamine 1-phosphate => N-Acetyl-D-glucosamine 1-phosphate + CoA + H+ in the cytosol. glucosamine-1-phosphate N-acetyltransferase (EC 2.3.1.157), encoded by 1136877.3.1266_5_4.peg or 1136877.3.1666_5_4.peg.
- ATP + Ammonium + Undecaprenyl-diphospho-N-acetylmuramoyl-(N-acetylglucosamine)-L-alanyl-D-glutamyl-L-lysyl-D-alanyl-D-alanine => ADP + H+ + phosphate + Undecaprenyl-diphospho-N-acetylmuramoyl-(N-acetylglucosamine)-L-alanyl-D-glutaminyl-L-lysyl-D-alanyl-D-alanine in the cytosol. glutamine synthetase (uaaAgld) (EC 6.3.1.2), encoded by TICEST70_RS04510 or TICEST70_RS04475.
- 1,2-Diisoheptadecanoyl-sn-glycerol + UDPglucose <=> H+ + Monoglucosyl-1,2 diisoheptadecanoylglycerol + UDP in the cytosol. isoheptadecanoyl-UDP-glucosyltransferase (monoglucosyl), no gene assigned.
- Monoglucosyl-1,2 diisoheptadecanoylglycerol + UDPglucose <=> Diglucosyl-1,2 diisoheptadecanoylglycerol + H+ + UDP in the cytosol. isoheptadecanoyl-UDP-glucosyltransferase (diglucosyl), no gene assigned.
- 24 CDPglycerol + Diglucosyl-1,2 diisoheptadecanoylglycerol <=> 24 CMP + 24 H+ + Isoheptadecanoyllipoteichoic acid (n=24), linked, unsubstituted in the cytosol. isoheptadecanoyl-lipoteichoic acid synthesis (n=24), linked, unsubstituted (EC 2.7.8.12), no gene assigned.
- Isoheptadecanoyllipoteichoic acid (n=24), linked, unsubstituted + 24 UDPglucose <=> 24 H+ + Isoheptadecanoyllipoteichoic acid (n=24), linked, glucose substituted + 24 UDP in the cytosol. Isoheptadecanoyl-lipoteichoic acid synthesis n=24 linked glucose substituted, no gene assigned.
- 24 D-alanine + 24 ATP + Isoheptadecanoyllipoteichoic acid (n=24), linked, unsubstituted => 24 AMP + 24 H2O + Isoheptadecanoyllipoteichoic acid (n=24), linked, D-alanine substituted + 24 Diphosphate in the cytosol. Isoheptadecanoyl-lipoteichoic acid synthesis n=24 unlinked D-alanine substituted, no gene assigned.
- Isoheptadecanoyllipoteichoic acid (n=24), linked, unsubstituted + 24 UDP-N-acetyl-alpha-D-glucosamine(2-) <=> 24 H+ + Isoheptadecanoyllipoteichoic acid (n=24), linked, N-acetyl-D-glucosamine + 24 UDP in the cytosol. isoheptadecanoyl-lipoteichoic acid synthesis (n=24), linked, N-acetylglucosamine substituted (EC 2.7.8.-), encoded by TICEST70_RS01860.
- D-Glucosamine 1-phosphate <=> D-Glucosamine 6-phosphate in the cytosol. phosphoglucosamine mutase (EC 5.4.2.10), encoded by 1136877.3.144_3.peg.
- 1,2-Diacyl-sn-glycerol (dioctadecanoyl, n-C18:0) + UDPglucose => H+ + Monoglucosyl-1,2 distearoylglycerol + UDP in the cytosol. Stearoyl-UDP-glucosyltransferase monoglucosyl, no gene assigned.
- Monoglucosyl-1,2 distearoylglycerol + UDPglucose => Diglucosyl-1,2 distearoylglycerol + H+ + UDP in the cytosol. Stearoyl-UDP-glucosyltransferase diglucosyl, no gene assigned.
- 24 CDPglycerol + Diglucosyl-1,2 distearoylglycerol <=> 24 CMP + 24 H+ + Stearoyllipoteichoic acid (n=24), linked, unsubstituted in the cytosol. stearoyl-lipoteichoic acid synthesis (n=24), linked, unsubstituted (EC 2.7.8.12), no gene assigned.
- Stearoyllipoteichoic acid (n=24), linked, unsubstituted + 24 UDPglucose <=> 24 H+ + Stearoyllipoteichoic acid (n=24), linked, glucose substituted + 24 UDP in the cytosol. Stearoyl-lipoteichoic acsd synthesis n=24 linked glucose substituted, no gene assigned.
- 24 D-alanine + 24 ATP + Stearoyllipoteichoic acid (n=24), linked, unsubstituted => 24 AMP + 24 H2O + 24 Diphosphate + Stearoyllipoteichoic acid (n=24), linked, D-alanine substituted in the cytosol. Stearoyl-lipoteichoic acid synthesis n=24 unlinked D-alanine substituted, no gene assigned.
- Stearoyllipoteichoic acid (n=24), linked, unsubstituted + 24 UDP-N-acetyl-alpha-D-glucosamine(2-) <=> 24 H+ + Stearoyllipoteichoic acid (n=24), linked, N-acetyl-D-glucosamine + 24 UDP in the cytosol. stearoyl-lipoteichoic acid synthesis (n=24), linked, N-acetylglucosamine substituted (EC 2.7.8.-), encoded by TICEST70_RS01860.
- 24 CDPglycerol + Diglucosyl-1,2 dianteisoheptadecanoylglycerol <=> Anteisoheptadecanoyllipoteichoic acid (n=24), linked, unsubstituted + 24 CMP + 24 H+ in the cytosol. anteisoheptadecanoyl-lipoteichoic acid synthesis (n=24), linked, unsubstituted (EC 2.7.8.12), no gene assigned.
- Anteisoheptadecanoyllipoteichoic acid (n=24), linked, unsubstituted + 24 UDPglucose <=> Anteisoheptadecanoyllipoteichoic acid (n=24), linked, glucose substituted + 24 H+ + 24 UDP in the cytosol. Anteisoheptadecanoyl-lipoteichoic acid synthesis n=24 linked glucose substituted, no gene assigned.
- Anteisoheptadecanoyllipoteichoic acid (n=24), linked, unsubstituted + 24 D-alanine + 24 ATP => Anteisoheptadecanoyllipoteichoic acid (n=24), linked, D-alanine substituted + 24 AMP + 24 H2O + 24 Diphosphate in the cytosol. Anteisoheptadecanoyl-lipoteichoic acid synthesis n=24 unlinked D-alanine substituted, no gene assigned.
- Anteisoheptadecanoyllipoteichoic acid (n=24), linked, unsubstituted + 24 UDP-N-acetyl-alpha-D-glucosamine(2-) <=> Anteisoheptadecanoyllipoteichoic acid (n=24), linked, N-acetyl-D-glucosamine + 24 H+ + 24 UDP in the cytosol. anteisoheptadecanoyl-lipoteichoic acid synthesis (n=24), linked, N-acetylglucosamine substituted (EC 2.7.8.-), encoded by TICEST70_RS01860.
- Myristoyllipoteichoic acid (n=24), linked, unsubstituted + 24 UDP-N-acetyl-alpha-D-glucosamine(2-) <=> 24 H+ + Myristoyllipoteichoic acid (n=24), linked, N-acetyl-D-glucosamine + 24 UDP in the cytosol. myristoyl-lipoteichoic acid synthesis (n=24), linked, N-acetylglucosamine substituted (EC 2.7.8.-), encoded by TICEST70_RS01860.
- Palmitoyllipoteichoic acid (n=24), linked, unsubstituted + 24 UDP-N-acetyl-alpha-D-glucosamine(2-) <=> 24 H+ + Palmitoyllipoteichoic acid (n=24), linked, N-acetyl-D-glucosamine + 24 UDP in the cytosol. palmitoyl-lipoteichoic acid synthesis (n=24), linked, N-acetylglucosamine substituted (EC 2.7.8.-), encoded by TICEST70_RS01860.
- Anteisopentadecanoyllipoteichoic acid (n=24), linked, unsubstituted + 24 UDP-N-acetyl-alpha-D-glucosamine(2-) <=> Anteisopentadecanoyllipoteichoic acid (n=24), linked, N-acetyl-D-glucosamine + 24 H+ + 24 UDP in the cytosol. anteisopentadecanoyl-lipoteichoic acid synthesis (n=24), linked, N-acetylglucosamine substituted (EC 2.7.8.-), encoded by TICEST70_RS01860.
- Isotetradecanoyllipoteichoic acid (n=24), linked, unsubstituted + 24 UDP-N-acetyl-alpha-D-glucosamine(2-) <=> 24 H+ + Isotetradecanoyllipoteichoic acid (n=24), linked, N-acetyl-D-glucosamine + 24 UDP in the cytosol. isotetradecanoyl-lipoteichoic acid synthesis (n=24), linked, N-acetylglucosamine substituted (EC 2.7.8.-), encoded by TICEST70_RS01860.
- Isopentadecanoyllipoteichoic acid (n=24), linked, unsubstituted + 24 UDP-N-acetyl-alpha-D-glucosamine(2-) <=> 24 H+ + Isopentadecanoyllipoteichoic acid (n=24), linked, N-acetyl-D-glucosamine + 24 UDP in the cytosol. isopentadecanoyl-lipoteichoic acid synthesis (n=24), linked, N-acetylglucosamine substituted (EC 2.7.8.-), encoded by TICEST70_RS01860.
- Isohexadecanoyllipoteichoic acid (n=24), linked, unsubstituted + 24 UDP-N-acetyl-alpha-D-glucosamine(2-) <=> 24 H+ + Isohexadecanoyllipoteichoic acid (n=24), linked, N-acetyl-D-glucosamine + 24 UDP in the cytosol. isohexadecanoyl-lipoteichoic acid synthesis (n=24), linked, N-acetylglucosamine substituted (EC 2.7.8.-), encoded by TICEST70_RS01860.
- H+ + NADPH + UDP-N-acetyl-3-O-(1-carboxyvinyl)-D-glucosamine => NADP+ + UDP-N-acetylmuramate in the cytosol. UDP-N-acetylenolpyruvoylglucosamine reductase (EC 1.1.1.158), encoded by WP_002523432.1 or TICEST70_RS09670.
- L-alanine + ATP + UDP-N-acetylmuramate => ADP + H+ + phosphate + UDP-N-acetylmuramoyl-L-alanine in the cytosol. UDP-N-acetylmuramoyl-L-alanine synthetase (EC 6.3.2.8), encoded by TICEST70_RS04055 or WP_002515672.1.
- ATP + D-Glutamate + UDP-N-acetylmuramoyl-L-alanine => ADP + H+ + phosphate + UDP-N-acetylmuramoyl-L-alanyl-D-glutamate in the cytosol. UDP-N-acetylmuramoyl-L-alanyl-D-glutamate synthetase (EC 6.3.2.9), encoded by TICEST70_RS04070.
- ATP + L-lysine + UDP-N-acetylmuramoyl-L-alanyl-D-glutamate <=> ADP + H+ + phosphate + UDP-N-acetylmuramoyl-L-alanyl-alpha-D-glutamyl-L-lysine in the cytosol. UDP-N-acetylmuramoyl-L-alanyl-D-glutamate:L-lysine ligase, encoded by WP_002550637.1 or TICEST70_RS05310.
- meso-2,6-Diaminoheptanedioate + ATP + UDP-N-acetylmuramoyl-L-alanyl-D-glutamate => ADP + H+ + phosphate + UDP-N-acetylmuramoyl-L-alanyl-D-gamma-glutamyl-meso-2,6-diaminopimelate in the cytosol. UDP-N-acetylmuramoyl-L-alanyl-D-glutamyl-meso-2,6-diaminopimelate synthetase (EC 6.3.2.13), encoded by TICEST70_RS04085.
- D-Alanyl-D-alanine + ATP + UDP-N-acetylmuramoyl-L-alanyl-D-gamma-glutamyl-meso-2,6-diaminopimelate => ADP + H+ + phosphate + UDP-N-acetylmuramoyl-L-alanyl-D-glutamyl-meso-2,6-diaminopimeloyl-D-alanyl-D-alanine in the cytosol. UDP-N-acetylmuramoyl-L-alanyl-D-glutamyl-meso-2,6-diaminopimeloyl-D-alanyl-D-alanine synthetase (EC 6.3.2.15), no gene assigned.
- Farnesyl diphosphate + 8 Isopentenyl diphosphate => 8 Diphosphate + Undecaprenyl diphosphate in the cytosol. Undecaprenyl diphosphate synthase (EC 2.5.1.31), no gene assigned.
- 2-Octaprenyl-6-methoxy-1,4-benzoquinone + S-Adenosyl-L-methionine => 2-Octaprenyl-3-methyl-6-methoxy-1,4-benzoquinone + S-Adenosyl-L-homocysteine + H+ in the cytosol. URFGTT (EC 2.1.1.-), encoded by 1136877.3.274_13.peg.

Subsystem: Cell wall biosynthesis